# Glyoxylate and dicarboxylate metabolism - Gardnerella vaginalis 409-05
KEGG pathway gva00630
Organism: Gardnerella vaginalis 409-05 (Prokaryotes > Bacteria > Actinomycetota > Gardnerella)
The steps and any description are KEGG's general ones. This genome's genes are matched to them by orthology.
Only part of this genome's gene assignments is listed here.
Class: Metabolism > Carbohydrate metabolism

Reactions:
  Acetyl-CoA => Acetoacetyl-CoA. 2 Acetyl-CoA <=> CoA + Acetoacetyl-CoA (R00238, EC 2.3.1.9). Catalysed by acetyl-CoA C-acetyltransferase: HMPREF0424_0362.
  Propanoyl-CoA => (S)-Methylmalonyl-CoA. ATP + Propanoyl-CoA + HCO3- <=> ADP + Orthophosphate + (S)-Methylmalonyl-CoA (R01859, EC 6.4.1.3). Catalysed by propionyl-CoA carboxylase beta subunit: HMPREF0424_1198; acetyl-CoA/propionyl-CoA/long-chain acyl-CoA carboxylase, biotin carboxylase, biotin carboxyl carrier protein: HMPREF0424_1199.
  2-Phosphoglycolate => Glycolate. 2-Phosphoglycolate + H2O <=> Glycolate + Orthophosphate (R01334, EC 3.1.3.18). Catalysed by phosphoglycolate phosphatase: HMPREF0424_0795.
  L-Glutamate => L-Glutamine. ATP + L-Glutamate + Ammonia <=> ADP + Orthophosphate + L-Glutamine (R00253, EC 6.3.1.2). Catalysed by glutamine synthetase: glnA (HMPREF0424_1112), glnA (HMPREF0424_1140).
